Cardiolipin Biosynthesis CL(18:4(6Z,9Z,12Z,15Z)/18:0/18:4(6Z,9Z,12Z,15Z)/20:4(5Z,8Z,11Z,14Z)) (SMP0219527)

Organism: Homo sapiens
Category: Metabolite Pathway / Metabolic

Description:
Cardiolipin (CL) is an important component of the inner mitochondrial membrane where it constitutes about 20% of the total lipid composition. It is essential for the optimal function of numerous enzymes that are involved in mitochondrial energy metabolism (Wikipedia). Cardiolipin biosynthesis occurs mainly in the mitochondria, but there also exists an alternative synthesis route for CDP-diacylglycerol that takes place in the endoplasmic reticulum. This second route may supplement this pathway. All membrane-localized enzymes are coloured dark green in the image. First, dihydroxyacetone phosphate (or glycerone phosphate) from glycolysis is used by the cytosolic enzyme glycerol-3-phosphate dehydrogenase [NAD(+)] to synthesize sn-glycerol 3-phosphate. Second, the mitochondrial outer membrane enzyme glycerol-3-phosphate acyltransferase esterifies an acyl-group to the sn-1 position of sn-glycerol 3-phosphate to form 1-acyl-sn-glycerol 3-phosphate (lysophosphatidic acid or LPA). Third, the enzyme 1-acyl-sn-glycerol-3-phosphate acyltransferase converts LPA into phosphatidic acid (PA or 1,2-diacyl-sn-glycerol 3-phosphate) by esterifying an acyl-group to the sn-2 position of the glycerol backbone. PA is then transferred to the inner mitochondrial membrane to continue cardiolipin synthesis. Fourth, magnesium-dependent phosphatidate cytidylyltransferase catalyzes the conversion of PA into CDP-diacylglycerol. Fifth, CDP-diacylglycerol--glycerol-3-phosphate 3-phosphatidyltransferase synthesizes phosphatidylglycerophosphate (PGP). Sixth, phosphatidylglycerophosphatase and protein-tyrosine phosphatase dephosphorylates PGP to form phosphatidylglycerol (PG). Last, cardiolipin synthase catalyzes the synthesis of cardiolipin by transferring a phosphatidyl group from a second CDP-diacylglycerol to PG. It requires a divalent metal cation cofactor.

Proteins:
Glycerol-3-phosphate dehydrogenase [NAD(+)], cytoplasmic (GPD1, P21695); 1-Acyl-sn-glycerol-3-phosphate acyltransferase epsilon (AGPAT5, Q9NUQ2); Phosphatidate cytidylyltransferase 2 (CDS2, O95674); CDP-diacylglycerol--glycerol-3-phosphate 3-phosphatidyltransferase, mitochondrial (PGS1, Q32NB8); Phosphatidylglycerophosphatase and protein-tyrosine phosphatase 1 (PTPMT1, Q8WUK0); Cardiolipin synthase (CRLS1, Q9UJA2); Glycerol-3-phosphate acyltransferase

Genes in the diagram:
GPAM

Metabolites:
Coenzyme A; Cytidine monophosphate; Cytidine triphosphate; Dihydroxyacetone phosphate; Glycerol 3-phosphate; Hydrogen Ion; LysoPA(18:4(6Z,9Z,12Z,15Z)/0:0); NAD; NADH; PA(18:4(6Z,9Z,12Z,15Z)/18:0); PG(16:0/16:0); Phosphate; Pyrophosphate; Stearidonoyl-CoA; Stearoyl-CoA; Water

Reactions among these elements:
1. Dihydroxyacetone phosphate + NADH => Glycerol 3-phosphate + NAD; enzyme: Glycerol-3-phosphate dehydrogenase [NAD(+)], cytoplasmic (GPD1)
2. Stearidonoyl-CoA + Glycerol 3-phosphate => Coenzyme A + LysoPA(18:4(6Z,9Z,12Z,15Z)/0:0); enzyme: Glycerol-3-phosphate acyltransferase (GPAM)

References:
PMID 16678169, PMID 21173190, PMID 22409430, PMID 16460752, PMID 24549054, PMID 7772607, PMID 14702039, PMID 17974005